A KEGG organism pathway
Organism: Chlamydia trachomatis RC-J/971 (Prokaryotes > Bacteria > Chlamydiota > Chlamydia)
The steps and any description are KEGG's general ones. This genome's genes are matched to them by orthology.

[Reaction sequence 1]
(1) Pyruvate + Thiamin diphosphate => 2-(alpha-Hydroxyethyl)thiamine diphosphate. Pyruvate + Thiamin diphosphate <=> 2-(alpha-Hydroxyethyl)thiamine diphosphate + CO2 (R00014, EC 1.2.4.1). Catalysed by pyruvate dehydrogenase E1 component subunit alpha: CTRC971_01260; pyruvate dehydrogenase E1 component subunit beta: CTRC971_01265.
(2) 2-(alpha-Hydroxyethyl)thiamine diphosphate + Enzyme N6-(lipoyl)lysine <=> [Dihydrolipoyllysine-residue acetyltransferase] S-acetyldihydrolipoyllysine + Thiamin diphosphate (R03270, EC 1.2.4.1). Catalysed by pyruvate dehydrogenase E1 component subunit alpha: CTRC971_01260; pyruvate dehydrogenase E1 component subunit beta: CTRC971_01265.
(3) [Dihydrolipoyllysine-residue acetyltransferase] S-acetyldihydrolipoyllysine => Acetyl-CoA + Enzyme N6-(dihydrolipoyl)lysine. Acetyl-CoA + Enzyme N6-(dihydrolipoyl)lysine <=> CoA + [Dihydrolipoyllysine-residue acetyltransferase] S-acetyldihydrolipoyllysine (R02569, EC 2.3.1.12). Catalysed by pyruvate dehydrogenase E2 component (dihydrolipoyllysine-residue acetyltransferase): CTRC971_01270.
* Alternative to steps 1-3: Pyruvate => Acetyl-CoA. Pyruvate + CoA + NAD+ <=> Acetyl-CoA + CO2 + NADH + H+ (R00209, EC 1.2.1.104). Catalysed by pyruvate dehydrogenase E1 component subunit alpha: CTRC971_01260; pyruvate dehydrogenase E1 component subunit beta: CTRC971_01265; dihydrolipoyl dehydrogenase: CTRC971_02940; pyruvate dehydrogenase E2 component (dihydrolipoyllysine-residue acetyltransferase): CTRC971_01270.
(4) Enzyme N6-(dihydrolipoyl)lysine <=> Enzyme N6-(lipoyl)lysine. Enzyme N6-(dihydrolipoyl)lysine + NAD+ <=> Enzyme N6-(lipoyl)lysine + NADH + H+ (R07618, EC 1.8.1.4). Catalysed by dihydrolipoyl dehydrogenase: CTRC971_02940.

[Reaction sequence 2 (genes listed for only part of it)]
(1) Octanoyl-[acp] => [Lipoyl-carrier protein E2]-N6-octanoyl-L-lysine. Reaction R12427. No gene is listed for this step.
(2) [Lipoyl-carrier protein E2]-N6-octanoyl-L-lysine => Enzyme N6-(dihydrolipoyl)lysine. [Lipoyl-carrier protein E2]-N6-octanoyl-L-lysine + [Fe-S] cluster scaffold protein carrying a [4Fe-4S]2+ cluster + 2 S-Adenosyl-L-methionine + 2 Reduced [2Fe-2S] ferredoxin + 8 H+ <=> Enzyme N6-(dihydrolipoyl)lysine + [Fe-S] cluster scaffold protein + 2 Hydrogen sulfide + 4 Fe2+ + 2 L-Methionine + 2 5'-Deoxyadenosine + 2 Oxidized [2Fe-2S] ferredoxin (R12423, EC 2.8.1.8). Catalysed by lipoyl synthase: CTRC971_02945.
(3) From the substrate of step 1: Octanoyl-[acp] => [Glycine cleavage system H]-N6-octanoyl-L-lysine. Reaction R12428. No gene is listed for this step.
(4) [Glycine cleavage system H]-N6-octanoyl-L-lysine => Dihydrolipoylprotein. [Glycine cleavage system H]-N6-octanoyl-L-lysine + [Fe-S] cluster scaffold protein carrying a [4Fe-4S]2+ cluster + 2 S-Adenosyl-L-methionine + 2 Reduced [2Fe-2S] ferredoxin + 8 H+ <=> Dihydrolipoylprotein + [Fe-S] cluster scaffold protein + 2 Hydrogen sulfide + 4 Fe2+ + 2 L-Methionine + 2 5'-Deoxyadenosine + 2 Oxidized [2Fe-2S] ferredoxin (R12424, EC 2.8.1.8). Catalysed by lipoyl synthase: CTRC971_02945.

[Further reactions]
* Dihydrolipoylprotein <=> Lipoylprotein. Dihydrolipoylprotein + NAD+ <=> Lipoylprotein + NADH + H+ (R03815, EC 1.8.1.4). Catalysed by dihydrolipoyl dehydrogenase: CTRC971_02940.
* 2-Oxoglutarate + Thiamin diphosphate => 3-Carboxy-1-hydroxypropyl-ThPP. 2-Oxoglutarate + Thiamin diphosphate <=> 3-Carboxy-1-hydroxypropyl-ThPP + CO2 (R00621, EC 1.2.4.2). Catalysed by 2-oxoglutarate dehydrogenase E1 component: sucA (CTRC971_00295).
* 3-Carboxy-1-hydroxypropyl-ThPP + Enzyme N6-(lipoyl)lysine <=> [Dihydrolipoyllysine-residue succinyltransferase] S-succinyldihydrolipoyllysine + Thiamin diphosphate (R03316, EC 1.2.4.2). Catalysed by 2-oxoglutarate dehydrogenase E1 component: sucA.
* Links Thiamin diphosphate + 3-Methyl-2-oxobutanoic acid and 2-Methyl-1-hydroxypropyl-ThPP. 3-Methyl-2-oxobutanoic acid + Thiamin diphosphate <=> 2-Methyl-1-hydroxypropyl-ThPP + CO2 (R07599, EC 1.2.4.4). Catalysed by 2-oxoisovalerate dehydrogenase E1 component: CTRC971_01755.
* Links 2-Methyl-1-hydroxypropyl-ThPP + Enzyme N6-(lipoyl)lysine and Thiamin diphosphate + [Dihydrolipoyllysine-residue (2-methylpropanoyl)transferase] S-(2-methylpropanoyl)dihydrolipoyllysine. 2-Methyl-1-hydroxypropyl-ThPP + Enzyme N6-(lipoyl)lysine <=> [Dihydrolipoyllysine-residue (2-methylpropanoyl)transferase] S-(2-methylpropanoyl)dihydrolipoyllysine + Thiamin diphosphate (R07600, EC 1.2.4.4). Catalysed by 2-oxoisovalerate dehydrogenase E1 component: CTRC971_01755.
* Links Thiamin diphosphate + 4-Methyl-2-oxopentanoate and 3-Methyl-1-hydroxybutyl-ThPP. 4-Methyl-2-oxopentanoate + Thiamin diphosphate <=> 3-Methyl-1-hydroxybutyl-ThPP + CO2 (R07601, EC 1.2.4.4). Catalysed by 2-oxoisovalerate dehydrogenase E1 component: CTRC971_01755.
* Links 3-Methyl-1-hydroxybutyl-ThPP + Enzyme N6-(lipoyl)lysine and Thiamin diphosphate + [Dihydrolipoyllysine-residue (2-methylpropanoyl)transferase] S-(3-methylbutanoyl)dihydrolipoyllysine. 3-Methyl-1-hydroxybutyl-ThPP + Enzyme N6-(lipoyl)lysine <=> [Dihydrolipoyllysine-residue (2-methylpropanoyl)transferase] S-(3-methylbutanoyl)dihydrolipoyllysine + Thiamin diphosphate (R07602, EC 1.2.4.4). Catalysed by 2-oxoisovalerate dehydrogenase E1 component: CTRC971_01755.
* Links Thiamin diphosphate + (S)-3-Methyl-2-oxopentanoic acid and 2-Methyl-1-hydroxybutyl-ThPP. (S)-3-Methyl-2-oxopentanoic acid + Thiamin diphosphate <=> 2-Methyl-1-hydroxybutyl-ThPP + CO2 (R07603, EC 1.2.4.4). Catalysed by 2-oxoisovalerate dehydrogenase E1 component: CTRC971_01755.
* Links 2-Methyl-1-hydroxybutyl-ThPP + Enzyme N6-(lipoyl)lysine and Thiamin diphosphate + [Dihydrolipoyllysine-residue (2-methylpropanoyl)transferase] S-(2-methylbutanoyl)dihydrolipoyllysine. 2-Methyl-1-hydroxybutyl-ThPP + Enzyme N6-(lipoyl)lysine <=> [Dihydrolipoyllysine-residue (2-methylpropanoyl)transferase] S-(2-methylbutanoyl)dihydrolipoyllysine + Thiamin diphosphate (R07604, EC 1.2.4.4). Catalysed by 2-oxoisovalerate dehydrogenase E1 component: CTRC971_01755.
* [Dihydrolipoyllysine-residue succinyltransferase] S-glutaryldihydrolipoyllysine => Enzyme N6-(dihydrolipoyl)lysine + Glutaryl-CoA. Glutaryl-CoA + Enzyme N6-(dihydrolipoyl)lysine <=> CoA + [Dihydrolipoyllysine-residue succinyltransferase] S-glutaryldihydrolipoyllysine (R02571, EC 2.3.1.61). Catalysed by 2-oxoglutarate dehydrogenase E2 component (dihydrolipoamide succinyltransferase): CTRC971_00300, CTRC971_02075.
* [Dihydrolipoyllysine-residue succinyltransferase] S-succinyldihydrolipoyllysine => Succinyl-CoA + Enzyme N6-(dihydrolipoyl)lysine. Succinyl-CoA + Enzyme N6-(dihydrolipoyl)lysine <=> CoA + [Dihydrolipoyllysine-residue succinyltransferase] S-succinyldihydrolipoyllysine (R02570, EC 2.3.1.61). Catalysed by 2-oxoglutarate dehydrogenase E2 component (dihydrolipoamide succinyltransferase): CTRC971_00300, CTRC971_02075.
* (R)-Lipoate => Lipoyl-AMP. ATP + (R)-Lipoate <=> Diphosphate + Lipoyl-AMP (R07770, EC 6.3.1.20). Catalysed by lipoate---protein ligase: CTRC971_02640, CTRC971_01460.
* Octanoic acid => [Lipoyl-carrier protein E2]-N6-octanoyl-L-lysine. ATP + Octanoic acid + Lipoyl-carrier protein E2 <=> [Lipoyl-carrier protein E2]-N6-octanoyl-L-lysine + AMP + Diphosphate (R12429, EC 6.3.1.20). Catalysed by lipoate---protein ligase: CTRC971_02640, CTRC971_01460.
* (R)-Lipoate => Lipoylprotein. ATP + (R)-Lipoate + Glycine cleavage system H <=> Lipoylprotein + AMP + Diphosphate (R12433, EC 6.3.1.20). Catalysed by lipoate---protein ligase: CTRC971_02640, CTRC971_01460.
* Dihydrolipoate => Dihydrolipoyl-AMP. ATP + Dihydrolipoate <=> Dihydrolipoyl-AMP + Diphosphate (R12434). Catalysed by lipoate---protein ligase: CTRC971_02640, CTRC971_01460.
* (R)-Lipoate => Enzyme N6-(lipoyl)lysine. ATP + (R)-Lipoate + Lipoyl-carrier protein E2 <=> Enzyme N6-(lipoyl)lysine + AMP + Diphosphate (R12449, EC 6.3.1.20). Catalysed by lipoate---protein ligase: CTRC971_02640, CTRC971_01460.

[Other genes on the map]
* CTRC971_01445: glycine cleavage system protein H [K02437]

Name of this pathway: Lipoic acid metabolism - Chlamydia trachomatis RC-J/971
KEGG pathway cttj00785
Class: Metabolism > Metabolism of cofactors and vitamins

[Modules complete in this genome]
* Pyruvate oxidation, pyruvate => acetyl-CoA (M00307)
